Path2Models BMID000000140538: Lysine degradation
Organism: Pediococcus pentosaceus (strain ATCC 25745 / 183-1w)
1 reaction and 3 genes.
The model assigns no subsystems; reactions are grouped by the KEGG pathway of their KEGG reaction, so a group may be only a fragment of its pathway. Arrows are two-way because the pipeline did not curate directions.

1. N6-(L-1,3-Dicarboxypropyl)-L-lysine:NAD+ oxidoreductase, EC 1.5.1.9
   H2O + L-saccharopine + NAD(+) ⇌ H(+) + NADH(2-) + allysine zwitterion + L-glutamate  (intracellular)
   Genes: MetaCyc_GI4Y_233_MONOMER or MetaCyc_GI4Y_1801_MONOMER or MetaCyc_GI4Y_1834_MONOMER